Glycerolipid metabolism in Limosilactobacillus reuteri
Subsystem of Lreu_LR18 (Lactobacillus_reuteri_MM41A_GEM), a genome-scale metabolic model of Limosilactobacillus reuteri. It holds 3 reactions and 9 genes.
The model file names no subsystems; reactions are grouped by the subsystem or pathway that their identifiers have in BiGG, VMH, KEGG or MetaCyc, so a group may be only a fragment of its pathway.

- D-Glyceraldehyde + H+ + NADPH <=> Glycerol + NADP+ in the cytosol. alcohol dehydrogenase (D-glyceraldehyde to glycerol, NADP) (EC 1.1.1.2, 1.1.1.21, 1.1.1.372), encoded by DKZ26_07665.
- Glycerol [cytosol] <=> 3_Hydroxypropanal [default] + H2O [cytosol]. glycerol dehydratase (EC 4.2.1.30), encoded by DKZ26_02585 or DKZ26_02605 or DKZ26_02565 or DKZ26_02590 or DKZ26_02570 or DKZ26_02580 or DKZ26_02575.
- D-Glyceraldehyde + H2O + NAD+ => (R)-Glycerate + 2 H+ + NADH in the cytosol. aldehyde dehydrogenase (D-glyceraldehyde, NAD) (EC 1.2.1.3), encoded by DKZ26_03015.